Histidine metabolism in Leuconostoc mesenteroides subsp mesenteroides J18
Subsystem of AGORA2 Leuconostoc mesenteroides subsp mesenteroides J18, a genome-scale metabolic model of Leuconostoc mesenteroides subsp mesenteroides J18, version 2.01. It holds 14 reactions and 14 genes.
Reactions are grouped by the subsystem they have in other AGORA2 strains.

1. ATP phosphoribosyltransferase, EC 2.4.2.17
   ATP + 5-Phospho-alpha-D-ribose 1-diphosphate -> Diphosphate + 1-(5-Phosphoribosyl)-ATP  (cytoplasm)
   Genes: 1107880.3.1390_2_1.peg or 1107880.3.1390_2_1.peg

2. phosphoribosyl-ATP pyrophosphatase, EC 3.6.1.31
   H2O + 1-(5-Phosphoribosyl)-ATP -> H+ + Diphosphate + 1-(5-Phosphoribosyl)-AMP  (cytoplasm)
   Genes: 1107880.3.1383_4.peg

3. phosphoribosyl-AMP cyclohydrolase, EC 3.5.4.19
   H2O + 1-(5-Phosphoribosyl)-AMP -> 1-(5-Phosphoribosyl)-5-[(5-phosphoribosylamino)methylideneamino]imidazole-4-carboxamide  (cytoplasm)
   Genes: 1107880.3.1384_5.peg

4. 1-(5-phosphoribosyl)-5-[(5-phosphoribosylamino)methylideneamino)imidazole-4-carboxamide isomerase, EC 5.3.1.16
   1-(5-Phosphoribosyl)-5-[(5-phosphoribosylamino)methylideneamino]imidazole-4-carboxamide <-> 5-[(5-phospho-1-deoxyribulos-1-ylamino)methylideneamino]-1-(5-phosphoribosyl)imidazole-4-carboxamide  (cytoplasm)
   Genes: 1107880.3.1386_6.peg

5. Imidazole-glycerol-3-phosphate synthase, EC 2.4.2.-
   L-glutamine + 5-[(5-phospho-1-deoxyribulos-1-ylamino)methylideneamino]-1-(5-phosphoribosyl)imidazole-4-carboxamide -> 5-Amino-1-(5-Phospho-D-ribosyl)imidazole-4-carboxamide + D-erythro-1-(Imidazol-4-yl)glycerol 3-phosphate + L-glutamate + H+  (cytoplasm)
   Genes: 1107880.3.1387_7.peg

6. imidazoleglycerol-phosphate dehydratase, EC 4.2.1.19
   D-erythro-1-(Imidazol-4-yl)glycerol 3-phosphate -> H2O + 3-(Imidazol-4-yl)-2-oxopropyl phosphate  (cytoplasm)
   Genes: 1107880.3.1388_8.peg

7. Histidinol-phosphate aminotransferase (EC 2.6.1.9)
   2-Oxoglutarate + L-Histidinol phosphate <-> L-glutamate + 3-(Imidazol-4-yl)-2-oxopropyl phosphate  (cytoplasm)
   Genes: 1107880.3.1382_9.peg

8. formimidoylglutamase, EC 3.5.3.8
   N-Formimidoyl-L-glutamate + H2O + H+ -> Formamide + L-glutamate  (cytoplasm)
   Genes: MI1_RS03515

9. histidinol-phosphatase, EC 3.1.3.15
   H2O + L-Histidinol phosphate -> L-Histidinol + phosphate  (cytoplasm)
   Genes: 1107880.3.1393_11.peg

10. histidinol dehydrogenase, EC 1.1.1.23
   H2O + L-Histidinol + 2 NAD+ -> 3 H+ + L-histidine + 2 NADH  (cytoplasm)
   Genes: 1107880.3.1389_15.peg

11. Histidine Decarboxylase, EC 4.1.1.22, 4.1.1.28
   H+ + L-histidine -> CO2 + Histamine  (cytoplasm)
   Genes: WP_014325070.1

12. L-histidinol:NAD+ oxidoreductase
   L-Histidinol + NAD+ <-> H+ + L-Histidinal + NADH  (cytoplasm)
   Genes: WP_014325025.1 or MI1_RS07105 or MI1_RS07105 or WP_014325025.1

13. L-histidinal:NAD+ oxidoreductase
   H2O + L-Histidinal + NAD+ -> 2 H+ + L-histidine + NADH  (cytoplasm)
   Genes: MI1_RS07105 or WP_014325025.1 or WP_014325025.1 or MI1_RS07105

14. iad[c] amidohydrolase, EC 3.5.1.4
   H2O + Indole-3-acetamide -> indole-3-acetate + Ammonium  (cytoplasm)
   Genes: MI1_RS00085

Genes: 1107880.3.1390_2_1.peg, MI1_RS03515, WP_014325070.1, 1107880.3.1389_15.peg, WP_014325025.1, MI1_RS07105, 1107880.3.1393_11.peg, 1107880.3.1382_9.peg, 1107880.3.1387_7.peg, 1107880.3.1388_8.peg, MI1_RS00085, 1107880.3.1384_5.peg, 1107880.3.1383_4.peg, 1107880.3.1386_6.peg